Pentose and glucuronate interconversions in Spiroplasma apis B31
Subsystem of KBase model GCF_000500935.1, a genome-scale metabolic model of Spiroplasma apis B31. It holds 7 reactions and 4 genes.
The model file names no subsystems; reactions are grouped by the subsystem or pathway that their identifiers have in BiGG, VMH, KEGG or MetaCyc, so a group may be only a fragment of its pathway.

reaction | equation | compartment | EC | gene rule | PMID
D-Galacturonate aldose-ketose-isomerase | D-Galacturonate ⇌ D-Tagaturonate | cytosol | 5.3.1.12 | SAPIS_RS02290 | -
D-Mannonate:NAD+ 5-oxidoreductase | NAD + D-Mannonate ⇌ NADH + H+ + D-Fructuronate | cytosol | 1.1.1.57 | SAPIS_RS02285 | -
D-glucuronate aldose-ketose-isomerase | Glucuronate ⇌ D-Fructuronate | cytosol | 5.3.1.12 | SAPIS_RS02290 | -
L-Arabitol:NADP+ 1-oxidoreductase | NADP + L-Lyxitol ⇌ NADPH + H+ + L-Arabinose | cytosol | 1.1.1.21 | SAPIS_RS03335 | -
D-mannonate hydro-lyase | D-Mannonate → H2O + 2-keto-3-deoxygluconate | cytosol | 4.2.1.8 | SAPIS_RS02300 | -
UTP:alpha-D-glucose-1-phosphate uridylyltransferase | UTP + Glucose-1-phosphate → PPi + UDP-glucose | cytosol | 2.7.7.9 | - | -
2,5-dioxopentanoate:NADP+ 5-oxidoreductase | H2O + NADP + 2,5-Dioxopentanoate → NADPH + 2-Oxoglutarate + 2 H+ | cytosol | 1.2.1.26, 1.2.1.3 | - | -

Genes: SAPIS_RS02290, SAPIS_RS02285, SAPIS_RS03335, SAPIS_RS02300